Heme synthesis in Porphyromonas gingivalis W83
Subsystem of AGORA 1.03 Porphyromonas gingivalis W83, a genome-scale metabolic model of Porphyromonas gingivalis W83. It holds 6 reactions and 2 genes.

1. glutamate-1-semialdehyde aminotransferase, EC 5.4.3.8
   L-Glutamate 1-semialdehyde <=> 5-Amino-4-oxopentanoate  (cytosol)

2. Porphobilinogen Synthase, EC 4.2.1.24
   2 5-Amino-4-oxopentanoate => 2 H2O + H+ + Porphobilinogen  (cytosol)

3. Hydroxymethylbilane Synthase, EC 2.5.1.61, 4.3.1.8
   H2O + 4 Porphobilinogen => Hydroxymethylbilane + 4 Ammonium  (cytosol)

4. Uroporphyrinogen-Iii Synthase, EC 4.2.1.75
   Hydroxymethylbilane => H2O + Uroporphyrinogen III  (cytosol)

5. protoporphyrin hydrolase
   3 O2 + 2 Protoporphyrinogen IX => 6 H2O + 2 Protoporphyrin  (cytosol)
   Genes: 242619.13.peg.2144

6. Ferrochelatase, Cytosol
   Fe2+ + Protoporphyrin => 2 H+ + Protoheme  (cytosol)
   Genes: 242619.13.peg.124